A KEGG organism pathway
Organism: Methanoculleus receptaculi (Prokaryotes > Archaea > Methanobacteriota > Methanoculleus)
The steps and any description are KEGG's general ones. This genome's genes are matched to them by orthology.

[Reactions]
- Phenol => 4-Hydroxybenzoate. 4-Hydroxybenzoate <=> Phenol + CO2 (R01238, EC 4.1.1.61). Catalysed by flavin prenyltransferase: R6Y96_01575.

Name of this pathway: Degradation of aromatic compounds - Methanoculleus receptaculi
KEGG pathway mrc01220
Class: Pathway map
